rosmarinic acid biosynthesis I in an organism or community that the file does not name
Subsystem of ViNE_precursor (diCenzo-GC/ViNE_Reconstruction), a genome-scale metabolic model of an organism or community that the file does not name. It holds 7 reactions and 7 genes.

- Leave_2-KETOGLUTARATE + Leave_TYR → Leave_GLT + Leave_P-HYDROXY-PHENYLPYRUVATE in the C. tyrosine transaminase, encoded by Leave_MtrunA17Chr8g0360241.
- Root_2-KETOGLUTARATE + Root_TYR → Root_GLT + Root_P-HYDROXY-PHENYLPYRUVATE in the C. tyrosine transaminase, encoded by Root_MtrunA17Chr8g0360241.
- NoduleI_2-KETOGLUTARATE + NoduleI_TYR → NoduleI_GLT + NoduleI_P-HYDROXY-PHENYLPYRUVATE in the C. tyrosine transaminase, encoded by NoduleI_MtrunA17Chr8g0360241.
- NoduleIId_2-KETOGLUTARATE + NoduleIId_TYR → NoduleIId_GLT + NoduleIId_P-HYDROXY-PHENYLPYRUVATE in the C. tyrosine transaminase, encoded by NoduleIId_MtrunA17Chr8g0360241.
- NoduleIIp_2-KETOGLUTARATE + NoduleIIp_TYR → NoduleIIp_GLT + NoduleIIp_P-HYDROXY-PHENYLPYRUVATE in the C. tyrosine transaminase, encoded by NoduleIIp_MtrunA17Chr8g0360241.
- NoduleIZ_2-KETOGLUTARATE + NoduleIZ_TYR → NoduleIZ_GLT + NoduleIZ_P-HYDROXY-PHENYLPYRUVATE in the C. tyrosine transaminase, encoded by NoduleIZ_MtrunA17Chr8g0360241.
- NoduleIII_2-KETOGLUTARATE + NoduleIII_TYR → NoduleIII_GLT + NoduleIII_P-HYDROXY-PHENYLPYRUVATE in the C. tyrosine transaminase, encoded by NoduleIII_MtrunA17Chr8g0360241.

Genes: Leave_MtrunA17Chr8g0360241, Root_MtrunA17Chr8g0360241, NoduleI_MtrunA17Chr8g0360241, NoduleIId_MtrunA17Chr8g0360241, NoduleIIp_MtrunA17Chr8g0360241, NoduleIZ_MtrunA17Chr8g0360241, NoduleIII_MtrunA17Chr8g0360241